Generated from BioCyc Pathway/Genome Database (bernardnguyen/RetSynth): PWY0-1296, PWY0-661, PRPP-PWY
Organism: an organism or community that the file does not name
3 reactions and 2 genes.

- alpha-D-ribose-1-phosphate <-> beta-D-ribose 5-phosphate in the CCO-CYTOSOL. PPENTOMUT-RXN-RIBOSE-1P//CPD-16551.21. (EC 5.4.2.7), encoded by (b4383) or (HS09924).
- alpha-D-ribose-1-phosphate <-> keto-D-ribose 5-phosphate in the CCO-CYTOSOL. PPENTOMUT-RXN-RIBOSE-1P//CPD-15895.21. (EC 5.4.2.7), encoded by (b4383) or (HS09924).
- alpha-D-ribose-1-phosphate <-> D-ribose 5-phosphate in the CCO-CYTOSOL. D-Ribose 1,5-phosphomutase (EC 5.4.2.7), encoded by (b4383) or (HS09924).